One subsystem of AGORA2 Helicobacter pylori ELS37, a genome-scale metabolic model of Helicobacter pylori ELS37, version 2.01: 10 reactions and 10 genes.
Reactions are grouped by the subsystem they have in other AGORA2 strains.

1. L-alanine dehydrogenase, EC 1.4.1.1
   L-alanine + H2O + NAD+ → H+ + NADH + Ammonium + Pyruvate  (cytoplasm)
   Genes: 1055527.3.1588.peg

2. Alanine Racemase, EC 5.1.1.1
   L-alanine ⇌ D-alanine  (cytoplasm)
   Genes: 1055527.3.358.peg
   Rhea 20252; KEGG R00401; MetaNetX MNXR95693

3. D-alanine--D-alanine ligase (EC 6.3.2.4)
   2 D-alanine + ATP → ADP + D-Alanyl-D-alanine + H+ + phosphate  (cytoplasm)
   MetaNetX MNXR614

4. D-Amino acid dehydrogenase, EC 1.4.99.1
   D-alanine + FAD + H2O → FADH2 + Ammonium + Pyruvate  (cytoplasm)
   Genes: HPELS_RS01790
   MetaNetX MNXR82105

5. Argininosuccinate Lyase, EC 4.3.2.1
   N(omega)-(L-Arginino)succinate ⇌ L-arginine + Fumarate  (cytoplasm)
   Genes: 1055527.3.217_25.peg
   Rhea 24023; KEGG R01086; MetaNetX MNXR95948

6. L Aspartate ammonia ligase ADP forming, irreversible
   L-aspartate + ATP + Ammonium → ADP + L-asparagine + H+ + phosphate  (cytoplasm)
   Genes: WP_001197183.1

7. L-Asparagine:hydroxylamine gamma-aspartyltransferase
   L-asparagine + H+ + Hydroxylamine ⇌ L-Aspartylhydroxamate + Ammonium  (cytoplasm)
   Genes: WP_000117385.1

8. L-Asparagine Amidohydrolase / Cyanoamino Acid Metabolism / Nitrogen Metabolism Ec:3.5.1.1 Ec:3.5.1.38
   L-asparagine + H2O → L-aspartate + Ammonium  (cytoplasm)
   Genes: 1055527.3.591_15.peg
   MetaNetX MNXR81754

9. L-aspartase, EC 4.3.1.1
   L-aspartate → Fumarate + Ammonium  (cytoplasm)
   Genes: HPELS_RS03220 or WP_001217519.1
   Rhea 16604; KEGG R00490; MetaNetX MNXR96099

10. Aspartate Transaminase, EC 2.6.1.1
   2-Oxoglutarate + L-aspartate ⇌ L-glutamate + Oxaloacetate  (cytoplasm)
   Genes: 1055527.3.642.peg
   Rhea 21827; KEGG R00355; MetaNetX MNXR96079

Genes: 1055527.3.1588.peg, 1055527.3.358.peg, 1055527.3.217_25.peg, WP_001197183.1, HPELS_RS03220, WP_001217519.1, 1055527.3.642.peg, HPELS_RS01790, WP_000117385.1, 1055527.3.591_15.peg

Subsystem: Alanine and aspartate metabolism